Organism: Bos taurus
Category: Metabolic

Description
A triglyceride (TG, triacylglycerol, TAG, or triacylglyceride) is an ester derived from glycerol and three fatty acids. Triglycerides are the main constituents of body fat in humans and other animals, as well as vegetable fat. They are also present in the blood to enable the bidirectional transference of adipose fat and blood glucose from the liver, and are a major component of human skin oils (Wikipedia). De novo biosynthesis of triglycerides is also known as the phosphatidic acid pathway, and it is mainly associated with the liver and adipose tissue. All membrane-localized enzymes are coloured dark green in the image. First, dihydroxyacetone phosphate (or glycerone phosphate) from glycolysis is used by the cytosolic enzyme glycerol-3-phosphate dehydrogenase [NAD(+)] to synthesize sn-glycerol 3-phosphate. Second, the mitochondrial outer membrane enzyme glycerol-3-phosphate acyltransferase esterifies an acyl-group to the sn-1 position of sn-glycerol 3-phosphate to form 1-acyl-sn-glycerol 3-phosphate (lysophosphatidic acid or LPA). The next three steps are localized to the endoplasmic reticulum membrane. The enzyme 1-acyl-sn-glycerol-3-phosphate acyltransferase converts LPA into phosphatidic acid (1,2-diacyl-sn-glycerol 3-phosphate) by esterifying an acyl-group to the sn-2 position of the glycerol backbone. Next, magnesium-dependent phosphatidate phosphatase catalyzes the conversion of phosphatidic acid into diacylglycerol. Last, the enzyme diacylglycerol O-acyltransferase synthesizes triacylglycerol from diacylglycerol and a fatty acyl-CoA.

Reactions and transport
1. NADH + Dihydroxyacetone phosphate + Hydrogen Ion => NAD + Glycerol 3-phosphate; catalyst: Glycerol-3-phosphate dehydrogenase [NAD(+)], cytoplasmic (GPD1)
2. Myristoleoyl-CoA + Glycerol 3-phosphate => Coenzyme A + LPA(14:1(9Z)/0:0); catalyst: Dihydroxyacetone phosphate acyltransferase (GNPAT)
3. Transport: LPA(14:1(9Z)/0:0) [Mitochondrial Outer Membrane] => LPA(14:1(9Z)/0:0) [Endoplasmic Reticulum Membrane]
4. Oleoyl-CoA + LPA(14:1(9Z)/0:0) => Coenzyme A + PA(14:1(9Z)/18:1(9Z)); catalyst: 1-acyl-sn-glycerol-3-phosphate acyltransferase alpha (AGPAT1)
5. Water + PA(14:1(9Z)/18:1(9Z)) => DG(14:1(9Z)/18:1(9Z)/0:0) + Phosphate; catalyst: Lipin 1 (LPIN1)
6. Docosahexaenoyl-CoA + DG(14:1(9Z)/18:1(9Z)/0:0) => Coenzyme A + TG(14:1(9Z)/18:1(9Z)/22:6(4Z,7Z,10Z,13Z,16Z,19Z)); catalyst: Diacylglycerol O-acyltransferase 1 (DGAT1)

Linked pathways
Glycolysis via Dihydroxyacetone phosphate

Proteins
Glycerol-3-phosphate dehydrogenase [NAD(+)], cytoplasmic (GPD1, Q5EA88); Dihydroxyacetone phosphate acyltransferase (GNPAT, A4IF87); Lipin 1 (LPIN1, E1BPE8); Diacylglycerol O-acyltransferase 1 (DGAT1, Q8MK44); 1-acyl-sn-glycerol-3-phosphate acyltransferase alpha (AGPAT1, Q95JH2)

Metabolites
Coenzyme A; DG(14:1(9Z)/18:1(9Z)/0:0); Dihydroxyacetone phosphate; Docosahexaenoyl-CoA; Glycerol 3-phosphate; Hydrogen Ion; LPA(14:1(9Z)/0:0); Myristoleoyl-CoA; NAD; NADH; Oleoyl-CoA; PA(14:1(9Z)/18:1(9Z)); Phosphate; TG(14:1(9Z)/18:1(9Z)/22:6(4Z,7Z,10Z,13Z,16Z,19Z)); Water

Pathway: De Novo Triacylglycerol Biosynthesis TG(14:1(9Z)/18:1(9Z)/22:6(4Z,7Z,10Z,13Z,16Z,19Z)) (SMP0073259, PW074275)